# Cytosolic phospholipase A2 epsilon (gene PLA2G4E, UniProt Q3MJ16, HMDBP07864, locus 15q15.1); also called Phospholipase A2 group IVE, cPLA2-epsilon (part 5 of 10)

Organism: Homo sapiens

## Associated metabolites
PC(20:3(8Z,11Z,14Z)/LTE4); PC(20:3(8Z,11Z,14Z)/PGD1); PC(20:3(8Z,11Z,14Z)/PGD2); PC(20:3(8Z,11Z,14Z)/PGE1); PC(20:3(8Z,11Z,14Z)/PGE2); PC(20:3(8Z,11Z,14Z)/PGF1alpha); PC(20:3(8Z,11Z,14Z)/PGF2alpha); PC(20:3(8Z,11Z,14Z)/PGJ2); PC(20:3(8Z,11Z,14Z)/TXB2); PC(20:4(5E,8Z,12Z,14Z)-OH(11R)/14:0); PC(20:4(5E,8Z,12Z,14Z)-OH(11R)/14:1(9Z)); PC(20:4(5E,8Z,12Z,14Z)-OH(11R)/15:0); PC(20:4(5E,8Z,12Z,14Z)-OH(11R)/16:0); PC(20:4(5E,8Z,12Z,14Z)-OH(11R)/16:1(9Z)); PC(20:4(5E,8Z,12Z,14Z)-OH(11R)/17:0); PC(20:4(5E,8Z,12Z,14Z)-OH(11R)/18:0); PC(20:4(5E,8Z,12Z,14Z)-OH(11R)/18:1(11Z)); PC(20:4(5E,8Z,12Z,14Z)-OH(11R)/18:1(9Z)); PC(20:4(5E,8Z,12Z,14Z)-OH(11R)/18:2(9Z,12Z)); PC(20:4(5E,8Z,12Z,14Z)-OH(11R)/18:3(6Z,9Z,12Z)); PC(20:4(5E,8Z,12Z,14Z)-OH(11R)/18:3(9Z,12Z,15Z)); PC(20:4(5E,8Z,12Z,14Z)-OH(11R)/18:4(6Z,9Z,12Z,15Z)); PC(20:4(5E,8Z,12Z,14Z)-OH(11R)/20:0); PC(20:4(5E,8Z,12Z,14Z)-OH(11R)/20:1(11Z)); PC(20:4(5E,8Z,12Z,14Z)-OH(11R)/20:2(11Z,14Z)); PC(20:4(5E,8Z,12Z,14Z)-OH(11R)/20:3(5Z,8Z,11Z)); PC(20:4(5E,8Z,12Z,14Z)-OH(11R)/20:3(8Z,11Z,14Z)); PC(20:4(5E,8Z,12Z,14Z)-OH(11R)/20:4(5Z,8Z,11Z,14Z)); PC(20:4(5E,8Z,12Z,14Z)-OH(11R)/20:4(8Z,11Z,14Z,17Z)); PC(20:4(5E,8Z,12Z,14Z)-OH(11R)/20:5(5Z,8Z,11Z,14Z,17Z)); PC(20:4(5E,8Z,12Z,14Z)-OH(11R)/22:0); PC(20:4(5E,8Z,12Z,14Z)-OH(11R)/22:1(13Z)); PC(20:4(5E,8Z,12Z,14Z)-OH(11R)/22:2(13Z,16Z)); PC(20:4(5E,8Z,12Z,14Z)-OH(11R)/22:3(10Z,13Z,16Z)); PC(20:4(5E,8Z,12Z,14Z)-OH(11R)/22:4(7Z,10Z,13Z,16Z)); PC(20:4(5E,8Z,12Z,14Z)-OH(11R)/22:5(4Z,7Z,10Z,13Z,16Z)); PC(20:4(5E,8Z,12Z,14Z)-OH(11R)/22:5(7Z,10Z,13Z,16Z,19Z)); PC(20:4(5E,8Z,12Z,14Z)-OH(11R)/22:6(4Z,7Z,10Z,13Z,16Z,19Z)); PC(20:4(5E,8Z,12Z,14Z)-OH(11R)/24:0); PC(20:4(5E,8Z,12Z,14Z)-OH(11R)/24:1(15Z)); PC(20:4(5E,8Z,12Z,14Z)-OH(11R)/2:0); PC(20:4(5E,8Z,12Z,14Z)-OH(11R)/DiMe(11,3)); PC(20:4(5E,8Z,12Z,14Z)-OH(11R)/DiMe(11,5)); PC(20:4(5E,8Z,12Z,14Z)-OH(11R)/DiMe(13,5)); PC(20:4(5E,8Z,12Z,14Z)-OH(11R)/DiMe(9,3)); PC(20:4(5E,8Z,12Z,14Z)-OH(11R)/DiMe(9,5)); PC(20:4(5E,8Z,12Z,14Z)-OH(11R)/P-16:0); PC(20:4(5E,8Z,12Z,14Z)-OH(11R)/P-18:0); PC(20:4(5E,8Z,12Z,14Z)-OH(11R)/P-18:1(11Z)); PC(20:4(5E,8Z,12Z,14Z)-OH(11R)/P-18:1(9Z)); PC(20:4(5Z,7E,11Z,14Z)-OH(9)/14:0); PC(20:4(5Z,7E,11Z,14Z)-OH(9)/14:1(9Z)); PC(20:4(5Z,7E,11Z,14Z)-OH(9)/15:0); PC(20:4(5Z,7E,11Z,14Z)-OH(9)/16:0); PC(20:4(5Z,7E,11Z,14Z)-OH(9)/16:1(9Z)); PC(20:4(5Z,7E,11Z,14Z)-OH(9)/17:0); PC(20:4(5Z,7E,11Z,14Z)-OH(9)/18:0); PC(20:4(5Z,7E,11Z,14Z)-OH(9)/18:1(11Z)); PC(20:4(5Z,7E,11Z,14Z)-OH(9)/18:1(9Z)); PC(20:4(5Z,7E,11Z,14Z)-OH(9)/18:2(9Z,12Z)); PC(20:4(5Z,7E,11Z,14Z)-OH(9)/18:3(6Z,9Z,12Z)); PC(20:4(5Z,7E,11Z,14Z)-OH(9)/18:3(9Z,12Z,15Z)); PC(20:4(5Z,7E,11Z,14Z)-OH(9)/18:4(6Z,9Z,12Z,15Z)); PC(20:4(5Z,7E,11Z,14Z)-OH(9)/20:0); PC(20:4(5Z,7E,11Z,14Z)-OH(9)/20:1(11Z)); PC(20:4(5Z,7E,11Z,14Z)-OH(9)/20:2(11Z,14Z)); PC(20:4(5Z,7E,11Z,14Z)-OH(9)/20:3(5Z,8Z,11Z)); PC(20:4(5Z,7E,11Z,14Z)-OH(9)/20:3(8Z,11Z,14Z)); PC(20:4(5Z,7E,11Z,14Z)-OH(9)/20:4(5Z,8Z,11Z,14Z)); PC(20:4(5Z,7E,11Z,14Z)-OH(9)/20:4(8Z,11Z,14Z,17Z)); PC(20:4(5Z,7E,11Z,14Z)-OH(9)/20:5(5Z,8Z,11Z,14Z,17Z)); PC(20:4(5Z,7E,11Z,14Z)-OH(9)/22:0); PC(20:4(5Z,7E,11Z,14Z)-OH(9)/22:1(13Z)); PC(20:4(5Z,7E,11Z,14Z)-OH(9)/22:2(13Z,16Z)); PC(20:4(5Z,7E,11Z,14Z)-OH(9)/22:3(10Z,13Z,16Z)); PC(20:4(5Z,7E,11Z,14Z)-OH(9)/22:4(7Z,10Z,13Z,16Z)); PC(20:4(5Z,7E,11Z,14Z)-OH(9)/22:5(4Z,7Z,10Z,13Z,16Z)); PC(20:4(5Z,7E,11Z,14Z)-OH(9)/22:5(7Z,10Z,13Z,16Z,19Z)); PC(20:4(5Z,7E,11Z,14Z)-OH(9)/22:6(4Z,7Z,10Z,13Z,16Z,19Z)); PC(20:4(5Z,7E,11Z,14Z)-OH(9)/24:0); PC(20:4(5Z,7E,11Z,14Z)-OH(9)/24:1(15Z)); PC(20:4(5Z,7E,11Z,14Z)-OH(9)/2:0); PC(20:4(5Z,7E,11Z,14Z)-OH(9)/DiMe(11,3)); PC(20:4(5Z,7E,11Z,14Z)-OH(9)/DiMe(11,5)); PC(20:4(5Z,7E,11Z,14Z)-OH(9)/DiMe(13,5)); PC(20:4(5Z,7E,11Z,14Z)-OH(9)/DiMe(9,3)); PC(20:4(5Z,7E,11Z,14Z)-OH(9)/DiMe(9,5)); PC(20:4(5Z,7E,11Z,14Z)-OH(9)/P-16:0); PC(20:4(5Z,7E,11Z,14Z)-OH(9)/P-18:0); PC(20:4(5Z,7E,11Z,14Z)-OH(9)/P-18:1(11Z)); PC(20:4(5Z,7E,11Z,14Z)-OH(9)/P-18:1(9Z)); PC(20:4(5Z,8Z,10E,14Z)-OH(12S)/14:0); PC(20:4(5Z,8Z,10E,14Z)-OH(12S)/14:1(9Z)); PC(20:4(5Z,8Z,10E,14Z)-OH(12S)/15:0); PC(20:4(5Z,8Z,10E,14Z)-OH(12S)/16:0); PC(20:4(5Z,8Z,10E,14Z)-OH(12S)/16:1(9Z)); PC(20:4(5Z,8Z,10E,14Z)-OH(12S)/17:0); PC(20:4(5Z,8Z,10E,14Z)-OH(12S)/18:0); PC(20:4(5Z,8Z,10E,14Z)-OH(12S)/18:1(11Z)); PC(20:4(5Z,8Z,10E,14Z)-OH(12S)/18:1(9Z)); PC(20:4(5Z,8Z,10E,14Z)-OH(12S)/18:2(9Z,12Z)); PC(20:4(5Z,8Z,10E,14Z)-OH(12S)/18:3(6Z,9Z,12Z)); PC(20:4(5Z,8Z,10E,14Z)-OH(12S)/18:3(9Z,12Z,15Z)); PC(20:4(5Z,8Z,10E,14Z)-OH(12S)/18:4(6Z,9Z,12Z,15Z)); PC(20:4(5Z,8Z,10E,14Z)-OH(12S)/20:0); PC(20:4(5Z,8Z,10E,14Z)-OH(12S)/20:1(11Z)); PC(20:4(5Z,8Z,10E,14Z)-OH(12S)/20:2(11Z,14Z)); PC(20:4(5Z,8Z,10E,14Z)-OH(12S)/20:3(5Z,8Z,11Z)); PC(20:4(5Z,8Z,10E,14Z)-OH(12S)/20:3(8Z,11Z,14Z)); PC(20:4(5Z,8Z,10E,14Z)-OH(12S)/20:4(5Z,8Z,11Z,14Z)); PC(20:4(5Z,8Z,10E,14Z)-OH(12S)/20:4(8Z,11Z,14Z,17Z)); PC(20:4(5Z,8Z,10E,14Z)-OH(12S)/20:5(5Z,8Z,11Z,14Z,17Z)); PC(20:4(5Z,8Z,10E,14Z)-OH(12S)/22:0); PC(20:4(5Z,8Z,10E,14Z)-OH(12S)/22:1(13Z)); PC(20:4(5Z,8Z,10E,14Z)-OH(12S)/22:2(13Z,16Z)); PC(20:4(5Z,8Z,10E,14Z)-OH(12S)/22:3(10Z,13Z,16Z)); PC(20:4(5Z,8Z,10E,14Z)-OH(12S)/22:4(7Z,10Z,13Z,16Z)); PC(20:4(5Z,8Z,10E,14Z)-OH(12S)/22:5(4Z,7Z,10Z,13Z,16Z)); PC(20:4(5Z,8Z,10E,14Z)-OH(12S)/22:5(7Z,10Z,13Z,16Z,19Z)); PC(20:4(5Z,8Z,10E,14Z)-OH(12S)/22:6(4Z,7Z,10Z,13Z,16Z,19Z)); PC(20:4(5Z,8Z,10E,14Z)-OH(12S)/24:0); PC(20:4(5Z,8Z,10E,14Z)-OH(12S)/24:1(15Z)); PC(20:4(5Z,8Z,10E,14Z)-OH(12S)/2:0); PC(20:4(5Z,8Z,10E,14Z)-OH(12S)/DiMe(11,3)); PC(20:4(5Z,8Z,10E,14Z)-OH(12S)/DiMe(11,5)); PC(20:4(5Z,8Z,10E,14Z)-OH(12S)/DiMe(13,5)); PC(20:4(5Z,8Z,10E,14Z)-OH(12S)/DiMe(9,3)); PC(20:4(5Z,8Z,10E,14Z)-OH(12S)/DiMe(9,5)); PC(20:4(5Z,8Z,10E,14Z)-OH(12S)/P-16:0); PC(20:4(5Z,8Z,10E,14Z)-OH(12S)/P-18:0); PC(20:4(5Z,8Z,10E,14Z)-OH(12S)/P-18:1(11Z)); PC(20:4(5Z,8Z,10E,14Z)-OH(12S)/P-18:1(9Z)); PC(20:4(5Z,8Z,11Z,13E)+=O(15)/14:0); PC(20:4(5Z,8Z,11Z,13E)+=O(15)/14:1(9Z)); PC(20:4(5Z,8Z,11Z,13E)+=O(15)/15:0); PC(20:4(5Z,8Z,11Z,13E)+=O(15)/16:0); PC(20:4(5Z,8Z,11Z,13E)+=O(15)/16:1(9Z)); PC(20:4(5Z,8Z,11Z,13E)+=O(15)/17:0); PC(20:4(5Z,8Z,11Z,13E)+=O(15)/18:0); PC(20:4(5Z,8Z,11Z,13E)+=O(15)/18:1(11Z)); PC(20:4(5Z,8Z,11Z,13E)+=O(15)/18:1(9Z)); PC(20:4(5Z,8Z,11Z,13E)+=O(15)/18:2(9Z,12Z)); PC(20:4(5Z,8Z,11Z,13E)+=O(15)/18:3(6Z,9Z,12Z)); PC(20:4(5Z,8Z,11Z,13E)+=O(15)/18:3(9Z,12Z,15Z)); PC(20:4(5Z,8Z,11Z,13E)+=O(15)/18:4(6Z,9Z,12Z,15Z)); PC(20:4(5Z,8Z,11Z,13E)+=O(15)/20:0); PC(20:4(5Z,8Z,11Z,13E)+=O(15)/20:1(11Z)); PC(20:4(5Z,8Z,11Z,13E)+=O(15)/20:2(11Z,14Z)); PC(20:4(5Z,8Z,11Z,13E)+=O(15)/20:3(5Z,8Z,11Z)); PC(20:4(5Z,8Z,11Z,13E)+=O(15)/20:3(8Z,11Z,14Z)); PC(20:4(5Z,8Z,11Z,13E)+=O(15)/20:4(5Z,8Z,11Z,14Z)); PC(20:4(5Z,8Z,11Z,13E)+=O(15)/20:4(8Z,11Z,14Z,17Z)); PC(20:4(5Z,8Z,11Z,13E)+=O(15)/20:5(5Z,8Z,11Z,14Z,17Z)); PC(20:4(5Z,8Z,11Z,13E)+=O(15)/22:0); PC(20:4(5Z,8Z,11Z,13E)+=O(15)/22:1(13Z)); PC(20:4(5Z,8Z,11Z,13E)+=O(15)/22:2(13Z,16Z)); PC(20:4(5Z,8Z,11Z,13E)+=O(15)/22:4(7Z,10Z,13Z,16Z)); PC(20:4(5Z,8Z,11Z,13E)+=O(15)/22:5(4Z,7Z,10Z,13Z,16Z)); PC(20:4(5Z,8Z,11Z,13E)+=O(15)/22:5(7Z,10Z,13Z,16Z,19Z)); PC(20:4(5Z,8Z,11Z,13E)+=O(15)/22:6(4Z,7Z,10Z,13Z,16Z,19Z)); PC(20:4(5Z,8Z,11Z,13E)+=O(15)/24:0); PC(20:4(5Z,8Z,11Z,13E)+=O(15)/24:1(15Z)); PC(20:4(5Z,8Z,11Z,13E)+=O(15)/2:0); PC(20:4(5Z,8Z,11Z,13E)+=O(15)/DiMe(11,3)); PC(20:4(5Z,8Z,11Z,13E)+=O(15)/DiMe(11,5)); PC(20:4(5Z,8Z,11Z,13E)+=O(15)/DiMe(13,5)); PC(20:4(5Z,8Z,11Z,13E)+=O(15)/DiMe(9,3)); PC(20:4(5Z,8Z,11Z,13E)+=O(15)/DiMe(9,5)); PC(20:4(5Z,8Z,11Z,13E)+=O(15)/P-16:0); PC(20:4(5Z,8Z,11Z,13E)+=O(15)/P-18:0); PC(20:4(5Z,8Z,11Z,13E)+=O(15)/P-18:1(11Z)); PC(20:4(5Z,8Z,11Z,13E)+=O(15)/P-18:1(9Z)); PC(20:4(5Z,8Z,11Z,13E)-OH(15S)/14:0); PC(20:4(5Z,8Z,11Z,13E)-OH(15S)/14:1(9Z)); PC(20:4(5Z,8Z,11Z,13E)-OH(15S)/15:0); PC(20:4(5Z,8Z,11Z,13E)-OH(15S)/16:0); PC(20:4(5Z,8Z,11Z,13E)-OH(15S)/16:1(9Z)); PC(20:4(5Z,8Z,11Z,13E)-OH(15S)/17:0); PC(20:4(5Z,8Z,11Z,13E)-OH(15S)/18:0); PC(20:4(5Z,8Z,11Z,13E)-OH(15S)/18:1(11Z)); PC(20:4(5Z,8Z,11Z,13E)-OH(15S)/18:1(9Z)); PC(20:4(5Z,8Z,11Z,13E)-OH(15S)/18:2(9Z,12Z)); PC(20:4(5Z,8Z,11Z,13E)-OH(15S)/18:3(6Z,9Z,12Z)); PC(20:4(5Z,8Z,11Z,13E)-OH(15S)/18:3(9Z,12Z,15Z)); PC(20:4(5Z,8Z,11Z,13E)-OH(15S)/18:4(6Z,9Z,12Z,15Z)); PC(20:4(5Z,8Z,11Z,13E)-OH(15S)/20:0); PC(20:4(5Z,8Z,11Z,13E)-OH(15S)/20:1(11Z)); PC(20:4(5Z,8Z,11Z,13E)-OH(15S)/20:2(11Z,14Z)); PC(20:4(5Z,8Z,11Z,13E)-OH(15S)/20:3(5Z,8Z,11Z)); PC(20:4(5Z,8Z,11Z,13E)-OH(15S)/20:3(8Z,11Z,14Z)); PC(20:4(5Z,8Z,11Z,13E)-OH(15S)/20:4(5Z,8Z,11Z,14Z)); PC(20:4(5Z,8Z,11Z,13E)-OH(15S)/20:4(8Z,11Z,14Z,17Z)); PC(20:4(5Z,8Z,11Z,13E)-OH(15S)/20:5(5Z,8Z,11Z,14Z,17Z)); PC(20:4(5Z,8Z,11Z,13E)-OH(15S)/22:0); PC(20:4(5Z,8Z,11Z,13E)-OH(15S)/22:1(13Z)); PC(20:4(5Z,8Z,11Z,13E)-OH(15S)/22:2(13Z,16Z)); PC(20:4(5Z,8Z,11Z,13E)-OH(15S)/22:3(10Z,13Z,16Z)); PC(20:4(5Z,8Z,11Z,13E)-OH(15S)/22:4(7Z,10Z,13Z,16Z)); PC(20:4(5Z,8Z,11Z,13E)-OH(15S)/22:5(4Z,7Z,10Z,13Z,16Z)); PC(20:4(5Z,8Z,11Z,13E)-OH(15S)/22:5(7Z,10Z,13Z,16Z,19Z)); PC(20:4(5Z,8Z,11Z,13E)-OH(15S)/22:6(4Z,7Z,10Z,13Z,16Z,19Z)); PC(20:4(5Z,8Z,11Z,13E)-OH(15S)/24:0); PC(20:4(5Z,8Z,11Z,13E)-OH(15S)/24:1(15Z)); PC(20:4(5Z,8Z,11Z,13E)-OH(15S)/2:0); PC(20:4(5Z,8Z,11Z,13E)-OH(15S)/DiMe(11,3)); PC(20:4(5Z,8Z,11Z,13E)-OH(15S)/DiMe(11,5)); PC(20:4(5Z,8Z,11Z,13E)-OH(15S)/DiMe(13,5)); PC(20:4(5Z,8Z,11Z,13E)-OH(15S)/DiMe(9,3)); PC(20:4(5Z,8Z,11Z,13E)-OH(15S)/DiMe(9,5)); PC(20:4(5Z,8Z,11Z,13E)-OH(15S)/P-16:0); PC(20:4(5Z,8Z,11Z,13E)-OH(15S)/P-18:0); PC(20:4(5Z,8Z,11Z,13E)-OH(15S)/P-18:1(11Z)); PC(20:4(5Z,8Z,11Z,13E)-OH(15S)/P-18:1(9Z)); PC(20:4(5Z,8Z,11Z,14Z)-OH(16R)/14:0); PC(20:4(5Z,8Z,11Z,14Z)-OH(16R)/14:1(9Z)); PC(20:4(5Z,8Z,11Z,14Z)-OH(16R)/15:0); PC(20:4(5Z,8Z,11Z,14Z)-OH(16R)/16:0); PC(20:4(5Z,8Z,11Z,14Z)-OH(16R)/16:1(9Z)); PC(20:4(5Z,8Z,11Z,14Z)-OH(16R)/17:0); PC(20:4(5Z,8Z,11Z,14Z)-OH(16R)/18:0); PC(20:4(5Z,8Z,11Z,14Z)-OH(16R)/18:1(11Z)); PC(20:4(5Z,8Z,11Z,14Z)-OH(16R)/18:1(9Z)); PC(20:4(5Z,8Z,11Z,14Z)-OH(16R)/18:2(9Z,12Z)); PC(20:4(5Z,8Z,11Z,14Z)-OH(16R)/18:3(6Z,9Z,12Z)); PC(20:4(5Z,8Z,11Z,14Z)-OH(16R)/18:3(9Z,12Z,15Z)); PC(20:4(5Z,8Z,11Z,14Z)-OH(16R)/18:4(6Z,9Z,12Z,15Z)); PC(20:4(5Z,8Z,11Z,14Z)-OH(16R)/20:0); PC(20:4(5Z,8Z,11Z,14Z)-OH(16R)/20:1(11Z)); PC(20:4(5Z,8Z,11Z,14Z)-OH(16R)/20:2(11Z,14Z)); PC(20:4(5Z,8Z,11Z,14Z)-OH(16R)/20:3(5Z,8Z,11Z)); PC(20:4(5Z,8Z,11Z,14Z)-OH(16R)/20:3(8Z,11Z,14Z)); PC(20:4(5Z,8Z,11Z,14Z)-OH(16R)/20:4(5Z,8Z,11Z,14Z)); PC(20:4(5Z,8Z,11Z,14Z)-OH(16R)/20:4(8Z,11Z,14Z,17Z)); PC(20:4(5Z,8Z,11Z,14Z)-OH(16R)/20:5(5Z,8Z,11Z,14Z,17Z)); PC(20:4(5Z,8Z,11Z,14Z)-OH(16R)/22:0); PC(20:4(5Z,8Z,11Z,14Z)-OH(16R)/22:1(13Z)); PC(20:4(5Z,8Z,11Z,14Z)-OH(16R)/22:2(13Z,16Z)); PC(20:4(5Z,8Z,11Z,14Z)-OH(16R)/22:3(10Z,13Z,16Z)); PC(20:4(5Z,8Z,11Z,14Z)-OH(16R)/22:4(7Z,10Z,13Z,16Z)); PC(20:4(5Z,8Z,11Z,14Z)-OH(16R)/22:5(4Z,7Z,10Z,13Z,16Z)); PC(20:4(5Z,8Z,11Z,14Z)-OH(16R)/22:5(7Z,10Z,13Z,16Z,19Z)); PC(20:4(5Z,8Z,11Z,14Z)-OH(16R)/22:6(4Z,7Z,10Z,13Z,16Z,19Z)); PC(20:4(5Z,8Z,11Z,14Z)-OH(16R)/24:0); PC(20:4(5Z,8Z,11Z,14Z)-OH(16R)/24:1(15Z)); PC(20:4(5Z,8Z,11Z,14Z)-OH(16R)/2:0); PC(20:4(5Z,8Z,11Z,14Z)-OH(16R)/DiMe(11,3)); PC(20:4(5Z,8Z,11Z,14Z)-OH(16R)/DiMe(11,5)); PC(20:4(5Z,8Z,11Z,14Z)-OH(16R)/DiMe(13,5)); PC(20:4(5Z,8Z,11Z,14Z)-OH(16R)/DiMe(9,3)); PC(20:4(5Z,8Z,11Z,14Z)-OH(16R)/DiMe(9,5)); PC(20:4(5Z,8Z,11Z,14Z)-OH(16R)/P-16:0); PC(20:4(5Z,8Z,11Z,14Z)-OH(16R)/P-18:0); PC(20:4(5Z,8Z,11Z,14Z)-OH(16R)/P-18:1(11Z)); PC(20:4(5Z,8Z,11Z,14Z)-OH(16R)/P-18:1(9Z)); PC(20:4(5Z,8Z,11Z,14Z)-OH(17)/14:0); PC(20:4(5Z,8Z,11Z,14Z)-OH(17)/14:1(9Z)); PC(20:4(5Z,8Z,11Z,14Z)-OH(17)/15:0); PC(20:4(5Z,8Z,11Z,14Z)-OH(17)/16:0); PC(20:4(5Z,8Z,11Z,14Z)-OH(17)/16:1(9Z)); PC(20:4(5Z,8Z,11Z,14Z)-OH(17)/17:0); PC(20:4(5Z,8Z,11Z,14Z)-OH(17)/18:0); PC(20:4(5Z,8Z,11Z,14Z)-OH(17)/18:1(11Z)); PC(20:4(5Z,8Z,11Z,14Z)-OH(17)/18:1(9Z)); PC(20:4(5Z,8Z,11Z,14Z)-OH(17)/18:2(9Z,12Z)); PC(20:4(5Z,8Z,11Z,14Z)-OH(17)/18:3(6Z,9Z,12Z)); PC(20:4(5Z,8Z,11Z,14Z)-OH(17)/18:3(9Z,12Z,15Z)); PC(20:4(5Z,8Z,11Z,14Z)-OH(17)/18:4(6Z,9Z,12Z,15Z)); PC(20:4(5Z,8Z,11Z,14Z)-OH(17)/20:0); PC(20:4(5Z,8Z,11Z,14Z)-OH(17)/20:1(11Z)); PC(20:4(5Z,8Z,11Z,14Z)-OH(17)/20:2(11Z,14Z)); PC(20:4(5Z,8Z,11Z,14Z)-OH(17)/20:3(5Z,8Z,11Z)); PC(20:4(5Z,8Z,11Z,14Z)-OH(17)/20:3(8Z,11Z,14Z)); PC(20:4(5Z,8Z,11Z,14Z)-OH(17)/20:4(5Z,8Z,11Z,14Z)); PC(20:4(5Z,8Z,11Z,14Z)-OH(17)/20:4(8Z,11Z,14Z,17Z)); PC(20:4(5Z,8Z,11Z,14Z)-OH(17)/20:5(5Z,8Z,11Z,14Z,17Z)); PC(20:4(5Z,8Z,11Z,14Z)-OH(17)/22:0); PC(20:4(5Z,8Z,11Z,14Z)-OH(17)/22:1(13Z)); PC(20:4(5Z,8Z,11Z,14Z)-OH(17)/22:2(13Z,16Z)); PC(20:4(5Z,8Z,11Z,14Z)-OH(17)/22:3(10Z,13Z,16Z)); PC(20:4(5Z,8Z,11Z,14Z)-OH(17)/22:4(7Z,10Z,13Z,16Z)); PC(20:4(5Z,8Z,11Z,14Z)-OH(17)/22:5(4Z,7Z,10Z,13Z,16Z)); PC(20:4(5Z,8Z,11Z,14Z)-OH(17)/22:5(7Z,10Z,13Z,16Z,19Z)); PC(20:4(5Z,8Z,11Z,14Z)-OH(17)/22:6(4Z,7Z,10Z,13Z,16Z,19Z)); PC(20:4(5Z,8Z,11Z,14Z)-OH(17)/24:0); PC(20:4(5Z,8Z,11Z,14Z)-OH(17)/24:1(15Z)); PC(20:4(5Z,8Z,11Z,14Z)-OH(17)/2:0); PC(20:4(5Z,8Z,11Z,14Z)-OH(17)/DiMe(11,3)); PC(20:4(5Z,8Z,11Z,14Z)-OH(17)/DiMe(11,5)); PC(20:4(5Z,8Z,11Z,14Z)-OH(17)/DiMe(13,5)); PC(20:4(5Z,8Z,11Z,14Z)-OH(17)/DiMe(9,3)); PC(20:4(5Z,8Z,11Z,14Z)-OH(17)/DiMe(9,5)); PC(20:4(5Z,8Z,11Z,14Z)-OH(17)/P-16:0); PC(20:4(5Z,8Z,11Z,14Z)-OH(17)/P-18:0); PC(20:4(5Z,8Z,11Z,14Z)-OH(17)/P-18:1(11Z)); PC(20:4(5Z,8Z,11Z,14Z)-OH(17)/P-18:1(9Z)); PC(20:4(5Z,8Z,11Z,14Z)-OH(18R)/14:0); PC(20:4(5Z,8Z,11Z,14Z)-OH(18R)/14:1(9Z)); PC(20:4(5Z,8Z,11Z,14Z)-OH(18R)/15:0); PC(20:4(5Z,8Z,11Z,14Z)-OH(18R)/16:0); PC(20:4(5Z,8Z,11Z,14Z)-OH(18R)/16:1(9Z)); PC(20:4(5Z,8Z,11Z,14Z)-OH(18R)/17:0); PC(20:4(5Z,8Z,11Z,14Z)-OH(18R)/18:0); PC(20:4(5Z,8Z,11Z,14Z)-OH(18R)/18:1(11Z)); PC(20:4(5Z,8Z,11Z,14Z)-OH(18R)/18:1(9Z)); PC(20:4(5Z,8Z,11Z,14Z)-OH(18R)/18:2(9Z,12Z)); PC(20:4(5Z,8Z,11Z,14Z)-OH(18R)/18:3(6Z,9Z,12Z)); PC(20:4(5Z,8Z,11Z,14Z)-OH(18R)/18:3(9Z,12Z,15Z)); PC(20:4(5Z,8Z,11Z,14Z)-OH(18R)/18:4(6Z,9Z,12Z,15Z)); PC(20:4(5Z,8Z,11Z,14Z)-OH(18R)/20:0); PC(20:4(5Z,8Z,11Z,14Z)-OH(18R)/20:1(11Z)); PC(20:4(5Z,8Z,11Z,14Z)-OH(18R)/20:2(11Z,14Z)); PC(20:4(5Z,8Z,11Z,14Z)-OH(18R)/20:3(5Z,8Z,11Z)); PC(20:4(5Z,8Z,11Z,14Z)-OH(18R)/20:3(8Z,11Z,14Z)); PC(20:4(5Z,8Z,11Z,14Z)-OH(18R)/20:4(5Z,8Z,11Z,14Z)); PC(20:4(5Z,8Z,11Z,14Z)-OH(18R)/20:4(8Z,11Z,14Z,17Z)); PC(20:4(5Z,8Z,11Z,14Z)-OH(18R)/20:5(5Z,8Z,11Z,14Z,17Z)); PC(20:4(5Z,8Z,11Z,14Z)-OH(18R)/22:0); PC(20:4(5Z,8Z,11Z,14Z)-OH(18R)/22:1(13Z)); PC(20:4(5Z,8Z,11Z,14Z)-OH(18R)/22:2(13Z,16Z)); PC(20:4(5Z,8Z,11Z,14Z)-OH(18R)/22:3(10Z,13Z,16Z)); PC(20:4(5Z,8Z,11Z,14Z)-OH(18R)/22:4(7Z,10Z,13Z,16Z)); PC(20:4(5Z,8Z,11Z,14Z)-OH(18R)/22:5(4Z,7Z,10Z,13Z,16Z)); PC(20:4(5Z,8Z,11Z,14Z)-OH(18R)/22:5(7Z,10Z,13Z,16Z,19Z)); PC(20:4(5Z,8Z,11Z,14Z)-OH(18R)/22:6(4Z,7Z,10Z,13Z,16Z,19Z)); PC(20:4(5Z,8Z,11Z,14Z)-OH(18R)/24:0); PC(20:4(5Z,8Z,11Z,14Z)-OH(18R)/24:1(15Z)); PC(20:4(5Z,8Z,11Z,14Z)-OH(18R)/2:0); PC(20:4(5Z,8Z,11Z,14Z)-OH(18R)/DiMe(11,3)); PC(20:4(5Z,8Z,11Z,14Z)-OH(18R)/DiMe(11,5)); PC(20:4(5Z,8Z,11Z,14Z)-OH(18R)/DiMe(13,5)); PC(20:4(5Z,8Z,11Z,14Z)-OH(18R)/DiMe(9,3)); PC(20:4(5Z,8Z,11Z,14Z)-OH(18R)/DiMe(9,5)); PC(20:4(5Z,8Z,11Z,14Z)-OH(18R)/P-16:0); PC(20:4(5Z,8Z,11Z,14Z)-OH(18R)/P-18:0); PC(20:4(5Z,8Z,11Z,14Z)-OH(18R)/P-18:1(11Z)); PC(20:4(5Z,8Z,11Z,14Z)-OH(18R)/P-18:1(9Z)); PC(20:4(5Z,8Z,11Z,14Z)-OH(19S)/14:0); PC(20:4(5Z,8Z,11Z,14Z)-OH(19S)/14:1(9Z)); PC(20:4(5Z,8Z,11Z,14Z)-OH(19S)/15:0); PC(20:4(5Z,8Z,11Z,14Z)-OH(19S)/16:0); PC(20:4(5Z,8Z,11Z,14Z)-OH(19S)/16:1(9Z)); PC(20:4(5Z,8Z,11Z,14Z)-OH(19S)/17:0); PC(20:4(5Z,8Z,11Z,14Z)-OH(19S)/18:0); PC(20:4(5Z,8Z,11Z,14Z)-OH(19S)/18:1(11Z)); PC(20:4(5Z,8Z,11Z,14Z)-OH(19S)/18:1(9Z)); PC(20:4(5Z,8Z,11Z,14Z)-OH(19S)/18:2(9Z,12Z)); PC(20:4(5Z,8Z,11Z,14Z)-OH(19S)/18:3(6Z,9Z,12Z)); PC(20:4(5Z,8Z,11Z,14Z)-OH(19S)/18:3(9Z,12Z,15Z)); PC(20:4(5Z,8Z,11Z,14Z)-OH(19S)/18:4(6Z,9Z,12Z,15Z)); PC(20:4(5Z,8Z,11Z,14Z)-OH(19S)/20:0); PC(20:4(5Z,8Z,11Z,14Z)-OH(19S)/20:1(11Z)); PC(20:4(5Z,8Z,11Z,14Z)-OH(19S)/20:2(11Z,14Z)); PC(20:4(5Z,8Z,11Z,14Z)-OH(19S)/20:3(5Z,8Z,11Z)); PC(20:4(5Z,8Z,11Z,14Z)-OH(19S)/20:3(8Z,11Z,14Z)); PC(20:4(5Z,8Z,11Z,14Z)-OH(19S)/20:4(5Z,8Z,11Z,14Z)); PC(20:4(5Z,8Z,11Z,14Z)-OH(19S)/20:4(8Z,11Z,14Z,17Z)); PC(20:4(5Z,8Z,11Z,14Z)-OH(19S)/20:5(5Z,8Z,11Z,14Z,17Z)); PC(20:4(5Z,8Z,11Z,14Z)-OH(19S)/22:0); PC(20:4(5Z,8Z,11Z,14Z)-OH(19S)/22:1(13Z)); PC(20:4(5Z,8Z,11Z,14Z)-OH(19S)/22:2(13Z,16Z)); PC(20:4(5Z,8Z,11Z,14Z)-OH(19S)/22:3(10Z,13Z,16Z)); PC(20:4(5Z,8Z,11Z,14Z)-OH(19S)/22:4(7Z,10Z,13Z,16Z)); PC(20:4(5Z,8Z,11Z,14Z)-OH(19S)/22:5(4Z,7Z,10Z,13Z,16Z)); PC(20:4(5Z,8Z,11Z,14Z)-OH(19S)/22:5(7Z,10Z,13Z,16Z,19Z)); PC(20:4(5Z,8Z,11Z,14Z)-OH(19S)/22:6(4Z,7Z,10Z,13Z,16Z,19Z)); PC(20:4(5Z,8Z,11Z,14Z)-OH(19S)/24:0); PC(20:4(5Z,8Z,11Z,14Z)-OH(19S)/24:1(15Z)); PC(20:4(5Z,8Z,11Z,14Z)-OH(19S)/2:0); PC(20:4(5Z,8Z,11Z,14Z)-OH(19S)/DiMe(11,3)); PC(20:4(5Z,8Z,11Z,14Z)-OH(19S)/DiMe(11,5)); PC(20:4(5Z,8Z,11Z,14Z)-OH(19S)/DiMe(13,5)); PC(20:4(5Z,8Z,11Z,14Z)-OH(19S)/DiMe(9,3)); PC(20:4(5Z,8Z,11Z,14Z)-OH(19S)/DiMe(9,5)); PC(20:4(5Z,8Z,11Z,14Z)-OH(19S)/P-16:0); PC(20:4(5Z,8Z,11Z,14Z)-OH(19S)/P-18:0); PC(20:4(5Z,8Z,11Z,14Z)-OH(19S)/P-18:1(11Z)); PC(20:4(5Z,8Z,11Z,14Z)-OH(19S)/P-18:1(9Z)); PC(20:4(5Z,8Z,11Z,14Z)-OH(20)/14:0); PC(20:4(5Z,8Z,11Z,14Z)-OH(20)/14:1(9Z)); PC(20:4(5Z,8Z,11Z,14Z)-OH(20)/15:0); PC(20:4(5Z,8Z,11Z,14Z)-OH(20)/16:0); PC(20:4(5Z,8Z,11Z,14Z)-OH(20)/16:1(9Z)); PC(20:4(5Z,8Z,11Z,14Z)-OH(20)/17:0); PC(20:4(5Z,8Z,11Z,14Z)-OH(20)/18:0); PC(20:4(5Z,8Z,11Z,14Z)-OH(20)/18:1(11Z)); PC(20:4(5Z,8Z,11Z,14Z)-OH(20)/18:1(9Z)); PC(20:4(5Z,8Z,11Z,14Z)-OH(20)/18:2(9Z,12Z)); PC(20:4(5Z,8Z,11Z,14Z)-OH(20)/18:3(6Z,9Z,12Z)); PC(20:4(5Z,8Z,11Z,14Z)-OH(20)/18:3(9Z,12Z,15Z)); PC(20:4(5Z,8Z,11Z,14Z)-OH(20)/18:4(6Z,9Z,12Z,15Z)); PC(20:4(5Z,8Z,11Z,14Z)-OH(20)/20:0); PC(20:4(5Z,8Z,11Z,14Z)-OH(20)/20:1(11Z)); PC(20:4(5Z,8Z,11Z,14Z)-OH(20)/20:2(11Z,14Z)); PC(20:4(5Z,8Z,11Z,14Z)-OH(20)/20:3(5Z,8Z,11Z)); PC(20:4(5Z,8Z,11Z,14Z)-OH(20)/20:3(8Z,11Z,14Z)); PC(20:4(5Z,8Z,11Z,14Z)-OH(20)/20:4(5Z,8Z,11Z,14Z)); PC(20:4(5Z,8Z,11Z,14Z)-OH(20)/20:4(8Z,11Z,14Z,17Z)); PC(20:4(5Z,8Z,11Z,14Z)-OH(20)/20:5(5Z,8Z,11Z,14Z,17Z)); PC(20:4(5Z,8Z,11Z,14Z)-OH(20)/22:0); PC(20:4(5Z,8Z,11Z,14Z)-OH(20)/22:1(13Z)); PC(20:4(5Z,8Z,11Z,14Z)-OH(20)/22:2(13Z,16Z)); PC(20:4(5Z,8Z,11Z,14Z)-OH(20)/22:3(10Z,13Z,16Z)); PC(20:4(5Z,8Z,11Z,14Z)-OH(20)/22:4(7Z,10Z,13Z,16Z)); PC(20:4(5Z,8Z,11Z,14Z)-OH(20)/22:5(4Z,7Z,10Z,13Z,16Z)); PC(20:4(5Z,8Z,11Z,14Z)-OH(20)/22:5(7Z,10Z,13Z,16Z,19Z)); PC(20:4(5Z,8Z,11Z,14Z)-OH(20)/22:6(4Z,7Z,10Z,13Z,16Z,19Z)); PC(20:4(5Z,8Z,11Z,14Z)-OH(20)/24:0); PC(20:4(5Z,8Z,11Z,14Z)-OH(20)/24:1(15Z)); PC(20:4(5Z,8Z,11Z,14Z)-OH(20)/2:0); PC(20:4(5Z,8Z,11Z,14Z)-OH(20)/DiMe(11,3)); PC(20:4(5Z,8Z,11Z,14Z)-OH(20)/DiMe(11,5)); PC(20:4(5Z,8Z,11Z,14Z)-OH(20)/DiMe(13,5)); PC(20:4(5Z,8Z,11Z,14Z)-OH(20)/DiMe(9,3)); PC(20:4(5Z,8Z,11Z,14Z)-OH(20)/DiMe(9,5)); PC(20:4(5Z,8Z,11Z,14Z)-OH(20)/P-16:0); PC(20:4(5Z,8Z,11Z,14Z)-OH(20)/P-18:0); PC(20:4(5Z,8Z,11Z,14Z)-OH(20)/P-18:1(11Z)); PC(20:4(5Z,8Z,11Z,14Z)-OH(20)/P-18:1(9Z)); PC(20:4(5Z,8Z,11Z,14Z)/18:1(12Z)-2OH(9,10)); PC(20:4(5Z,8Z,11Z,14Z)/18:1(12Z)-O(9S,10R)); PC(20:4(5Z,8Z,11Z,14Z)/18:1(9Z)-O(12,13)); PC(20:4(5Z,8Z,11Z,14Z)/18:2(10E,12Z)+=O(9)); PC(20:4(5Z,8Z,11Z,14Z)/18:2(9Z,11E)+=O(13)); PC(20:4(5Z,8Z,11Z,14Z)/18:3(10,12,15)-OH(9)); PC(20:4(5Z,8Z,11Z,14Z)/18:3(9,11,15)-OH(13)); PC(20:4(5Z,8Z,11Z,14Z)/20:3(5Z,11Z,14Z)-O(8,9)); PC(20:4(5Z,8Z,11Z,14Z)/20:3(5Z,8Z,11Z)-O(14R,15S)); PC(20:4(5Z,8Z,11Z,14Z)/20:3(5Z,8Z,14Z)-O(11S,12R)); PC(20:4(5Z,8Z,11Z,14Z)/20:3(6,8,11)-OH(5)); PC(20:4(5Z,8Z,11Z,14Z)/20:3(8Z,11Z,14Z)-2OH(5,6)); PC(20:4(5Z,8Z,11Z,14Z)/20:3(8Z,11Z,14Z)-O(5,6)); PC(20:4(5Z,8Z,11Z,14Z)/20:4(5E,8Z,12Z,14Z)-OH(11R)); PC(20:4(5Z,8Z,11Z,14Z)/20:4(5Z,7E,11Z,14Z)-OH(9)); PC(20:4(5Z,8Z,11Z,14Z)/20:4(5Z,8Z,10E,14Z)-OH(12S)); PC(20:4(5Z,8Z,11Z,14Z)/20:4(5Z,8Z,11Z,13E)+=O(15)); PC(20:4(5Z,8Z,11Z,14Z)/20:4(5Z,8Z,11Z,13E)-OH(15S)); PC(20:4(5Z,8Z,11Z,14Z)/20:4(5Z,8Z,11Z,14Z)-OH(16R)); PC(20:4(5Z,8Z,11Z,14Z)/20:4(5Z,8Z,11Z,14Z)-OH(17)); PC(20:4(5Z,8Z,11Z,14Z)/20:4(5Z,8Z,11Z,14Z)-OH(18R)); PC(20:4(5Z,8Z,11Z,14Z)/20:4(5Z,8Z,11Z,14Z)-OH(19S)); PC(20:4(5Z,8Z,11Z,14Z)/20:4(5Z,8Z,11Z,14Z)-OH(20)); PC(20:4(5Z,8Z,11Z,14Z)/20:4(6E,8Z,11Z,13E)-2OH(5S,15S)); PC(20:4(5Z,8Z,11Z,14Z)/20:4(6E,8Z,11Z,14Z)+=O(5)); PC(20:4(5Z,8Z,11Z,14Z)/20:4(6E,8Z,11Z,14Z)-OH(5S)); PC(20:4(5Z,8Z,11Z,14Z)/20:4(6Z,8E,10E,14Z)-2OH(5S,12R)); PC(20:4(5Z,8Z,11Z,14Z)/20:4(7E,9E,11Z,13E)-3OH(5S,6R,15S)); PC(20:4(5Z,8Z,11Z,14Z)/20:4(8Z,11Z,14Z,17Z)-2OH(5S,6R)); PC(20:4(5Z,8Z,11Z,14Z)/20:5(5Z,8Z,10E,14Z,17Z)-OH(12)); PC(20:4(5Z,8Z,11Z,14Z)/20:5(5Z,8Z,11Z,14Z,16E)-OH(18)); PC(20:4(5Z,8Z,11Z,14Z)/20:5(5Z,8Z,11Z,14Z,16E)-OH(18R)); PC(20:4(5Z,8Z,11Z,14Z)/20:5(6E,8Z,11Z,14Z,17Z)-OH(5)); PC(20:4(5Z,8Z,11Z,14Z)/20:5(7Z,9Z,11E,13E,17Z)-3OH(5,6,15)); PC(20:4(5Z,8Z,11Z,14Z)/22:5(4Z,7Z,10Z,13Z,19Z)-O(16,17)); PC(20:4(5Z,8Z,11Z,14Z)/22:6(4Z,7Z,10Z,12E,16Z,19Z)-OH(14)); PC(20:4(5Z,8Z,11Z,14Z)/22:6(4Z,7Z,10Z,13E,15E,19Z)-OH(17)); PC(20:4(5Z,8Z,11Z,14Z)/22:6(4Z,7Z,11E,13Z,15E,19Z)-2OH(10S,17)); PC(20:4(5Z,8Z,11Z,14Z)/22:6(4Z,8Z,10Z,13Z,16Z,19Z)-OH(7)); PC(20:4(5Z,8Z,11Z,14Z)/22:6(5Z,7Z,10Z,13Z,16Z,19Z)-OH(4)); PC(20:4(5Z,8Z,11Z,14Z)/22:6(5Z,8E,10Z,13Z,15E,19Z)-2OH(7S, 17S)); PC(20:4(5Z,8Z,11Z,14Z)/5-iso PGF2VI); PC(20:4(5Z,8Z,11Z,14Z)/6 keto-PGF1alpha); PC(20:4(5Z,8Z,11Z,14Z)/LTE4); PC(20:4(5Z,8Z,11Z,14Z)/PGD1); PC(20:4(5Z,8Z,11Z,14Z)/PGD2); PC(20:4(5Z,8Z,11Z,14Z)/PGE1); PC(20:4(5Z,8Z,11Z,14Z)/PGE2); PC(20:4(5Z,8Z,11Z,14Z)/PGF1alpha); PC(20:4(5Z,8Z,11Z,14Z)/PGF2alpha); PC(20:4(5Z,8Z,11Z,14Z)/PGJ2); PC(20:4(5Z,8Z,11Z,14Z)/TXB2); PC(20:4(6E,8Z,11Z,13E)-2OH(5S,15S)/14:0); PC(20:4(6E,8Z,11Z,13E)-2OH(5S,15S)/14:1(9Z)); PC(20:4(6E,8Z,11Z,13E)-2OH(5S,15S)/15:0); PC(20:4(6E,8Z,11Z,13E)-2OH(5S,15S)/16:0); PC(20:4(6E,8Z,11Z,13E)-2OH(5S,15S)/16:1(9Z)); PC(20:4(6E,8Z,11Z,13E)-2OH(5S,15S)/17:0); PC(20:4(6E,8Z,11Z,13E)-2OH(5S,15S)/18:0); PC(20:4(6E,8Z,11Z,13E)-2OH(5S,15S)/18:1(11Z)); PC(20:4(6E,8Z,11Z,13E)-2OH(5S,15S)/18:1(9Z)); PC(20:4(6E,8Z,11Z,13E)-2OH(5S,15S)/18:2(9Z,12Z)); PC(20:4(6E,8Z,11Z,13E)-2OH(5S,15S)/18:3(6Z,9Z,12Z)); PC(20:4(6E,8Z,11Z,13E)-2OH(5S,15S)/18:3(9Z,12Z,15Z)); PC(20:4(6E,8Z,11Z,13E)-2OH(5S,15S)/18:4(6Z,9Z,12Z,15Z)); PC(20:4(6E,8Z,11Z,13E)-2OH(5S,15S)/20:0); PC(20:4(6E,8Z,11Z,13E)-2OH(5S,15S)/20:1(11Z)); PC(20:4(6E,8Z,11Z,13E)-2OH(5S,15S)/20:2(11Z,14Z)); PC(20:4(6E,8Z,11Z,13E)-2OH(5S,15S)/20:3(5Z,8Z,11Z)); PC(20:4(6E,8Z,11Z,13E)-2OH(5S,15S)/20:3(8Z,11Z,14Z)); PC(20:4(6E,8Z,11Z,13E)-2OH(5S,15S)/20:4(5Z,8Z,11Z,14Z)); PC(20:4(6E,8Z,11Z,13E)-2OH(5S,15S)/20:4(8Z,11Z,14Z,17Z)); PC(20:4(6E,8Z,11Z,13E)-2OH(5S,15S)/20:5(5Z,8Z,11Z,14Z,17Z)); PC(20:4(6E,8Z,11Z,13E)-2OH(5S,15S)/22:0); PC(20:4(6E,8Z,11Z,13E)-2OH(5S,15S)/22:1(13Z)); PC(20:4(6E,8Z,11Z,13E)-2OH(5S,15S)/22:2(13Z,16Z)); PC(20:4(6E,8Z,11Z,13E)-2OH(5S,15S)/22:3(10Z,13Z,16Z)); PC(20:4(6E,8Z,11Z,13E)-2OH(5S,15S)/22:4(7Z,10Z,13Z,16Z)); PC(20:4(6E,8Z,11Z,13E)-2OH(5S,15S)/22:5(4Z,7Z,10Z,13Z,16Z)); PC(20:4(6E,8Z,11Z,13E)-2OH(5S,15S)/22:5(7Z,10Z,13Z,16Z,19Z)); PC(20:4(6E,8Z,11Z,13E)-2OH(5S,15S)/22:6(4Z,7Z,10Z,13Z,16Z,19Z)); PC(20:4(6E,8Z,11Z,13E)-2OH(5S,15S)/24:0); PC(20:4(6E,8Z,11Z,13E)-2OH(5S,15S)/24:1(15Z)); PC(20:4(6E,8Z,11Z,13E)-2OH(5S,15S)/2:0); PC(20:4(6E,8Z,11Z,13E)-2OH(5S,15S)/DiMe(11,3)); PC(20:4(6E,8Z,11Z,13E)-2OH(5S,15S)/DiMe(11,5)); PC(20:4(6E,8Z,11Z,13E)-2OH(5S,15S)/DiMe(13,5)); PC(20:4(6E,8Z,11Z,13E)-2OH(5S,15S)/DiMe(9,3)); PC(20:4(6E,8Z,11Z,13E)-2OH(5S,15S)/DiMe(9,5)); PC(20:4(6E,8Z,11Z,13E)-2OH(5S,15S)/P-16:0); PC(20:4(6E,8Z,11Z,13E)-2OH(5S,15S)/P-18:0); PC(20:4(6E,8Z,11Z,13E)-2OH(5S,15S)/P-18:1(11Z)); PC(20:4(6E,8Z,11Z,13E)-2OH(5S,15S)/P-18:1(9Z)); PC(20:4(6E,8Z,11Z,14Z)+=O(5)/14:0); PC(20:4(6E,8Z,11Z,14Z)+=O(5)/14:1(9Z)); PC(20:4(6E,8Z,11Z,14Z)+=O(5)/15:0); PC(20:4(6E,8Z,11Z,14Z)+=O(5)/16:0); PC(20:4(6E,8Z,11Z,14Z)+=O(5)/16:1(9Z)); PC(20:4(6E,8Z,11Z,14Z)+=O(5)/17:0); PC(20:4(6E,8Z,11Z,14Z)+=O(5)/18:0); PC(20:4(6E,8Z,11Z,14Z)+=O(5)/18:1(11Z)); PC(20:4(6E,8Z,11Z,14Z)+=O(5)/18:1(9Z))